Histidine metabolism in Pseudomonas fluorescens PfO 1
Subsystem of AGORA2 Pseudomonas fluorescens PfO 1, a genome-scale metabolic model of Pseudomonas fluorescens PfO 1, version 2.01. It holds 20 reactions and 28 genes.
Reactions are grouped by the subsystem they have in other AGORA2 strains.

- ATP + 5-Phospho-alpha-D-ribose 1-diphosphate → Diphosphate + 1-(5-Phosphoribosyl)-ATP in the cytoplasm. ATP phosphoribosyltransferase (EC 2.4.2.17), encoded by 205922.5.535_2.peg.
- Water + 1-(5-Phosphoribosyl)-ATP → proton + Diphosphate + 1-(5-Phosphoribosyl)-AMP in the cytoplasm. phosphoribosyl-ATP pyrophosphatase (EC 3.6.1.31), encoded by 205922.5.386_4.peg.
- Water + 1-(5-Phosphoribosyl)-AMP → 1-(5-Phosphoribosyl)-5-[(5-phosphoribosylamino)methylideneamino]imidazole-4-carboxamide in the cytoplasm. phosphoribosyl-AMP cyclohydrolase (EC 3.5.4.19), encoded by 205922.5.387_5.peg.
- 1-(5-Phosphoribosyl)-5-[(5-phosphoribosylamino)methylideneamino]imidazole-4-carboxamide ⇌ 5-[(5-phospho-1-deoxyribulos-1-ylamino)methylideneamino]-1-(5-phosphoribosyl)imidazole-4-carboxamide in the cytoplasm. 1-(5-phosphoribosyl)-5-[(5-phosphoribosylamino)methylideneamino)imidazole-4-carboxamide isomerase (EC 5.3.1.16), encoded by 205922.5.326_6.peg.
- L-glutamine + 5-[(5-phospho-1-deoxyribulos-1-ylamino)methylideneamino]-1-(5-phosphoribosyl)imidazole-4-carboxamide → 5-Amino-1-(5-Phospho-D-ribosyl)imidazole-4-carboxamide + D-erythro-1-(Imidazol-4-yl)glycerol 3-phosphate + L-glutamate + proton in the cytoplasm. Imidazole-glycerol-3-phosphate synthase (EC 2.4.2.-), encoded by 205922.5.324_7.peg.
- D-erythro-1-(Imidazol-4-yl)glycerol 3-phosphate → Water + 3-(Imidazol-4-yl)-2-oxopropyl phosphate in the cytoplasm. imidazoleglycerol-phosphate dehydratase (EC 4.2.1.19), encoded by 205922.5.323_8.peg.
- 2-Oxoglutarate + L-Histidinol phosphate ⇌ L-glutamate + 3-(Imidazol-4-yl)-2-oxopropyl phosphate in the cytoplasm. Histidinol-phosphate aminotransferase (EC 2.6.1.9), encoded by 205922.5.884_9.peg.
- Water + N-Formyl-L-glutamate ⇌ Formate + L-glutamate in the cytoplasm. Nforglu[c] amidohydrolase (EC 3.5.1.68), encoded by g.353.peg.1564.
- Water + L-Histidinol phosphate → L-Histidinol + hydrogenphosphate in the cytoplasm. histidinol-phosphatase (EC 3.1.3.15), encoded by 205922.5.2988_12.peg or 205922.5.8.peg.
- Water + L-Histidinol + 2 Nicotinamide adenine dinucleotide → 3 proton + L-histidine + 2 Nicotinamide adenine dinucleotide - reduced in the cytoplasm. histidinol dehydrogenase (EC 1.1.1.23), encoded by 205922.5.883_15.peg.
- L-histidine → Ammonium + Urocanate in the cytoplasm. Histidase (EC 4.3.1.3), encoded by g.353.peg.1392 or g.353.peg.1115.
- Water + Urocanate → 4-Imidazolone-5-propanoate in the cytoplasm. Urocanase (EC 4.2.1.49), encoded by g.353.peg.1963.
- 4-Imidazolone-5-propanoate + Water → N-Formimidoyl-L-glutamate + proton in the cytoplasm. Imidazolonepropionase (EC 3.5.2.7), encoded by g.353.peg.1294.
- N-Formimidoyl-L-glutamate + Water + proton → Formamide + L-glutamate in the cytoplasm. formimidoylglutamase (EC 3.5.3.8), encoded by g.353.peg.2466.
- N-Formimidoyl-L-glutamate + Water + proton ⇌ N-Formyl-L-glutamate + Ammonium in the cytoplasm. N-Formimino-L-glutamate iminohydrolase (EC 3.5.3.8), encoded by g.353.peg.1918.
- proton + L-histidine → Carbon dioxide + Histamine in the cytoplasm. Histidine Decarboxylase (EC 4.1.1.22, 4.1.1.28), encoded by g.353.peg.977.
- L-Histidinol + Nicotinamide adenine dinucleotide ⇌ proton + L-Histidinal + Nicotinamide adenine dinucleotide - reduced in the cytoplasm. L-histidinol:NAD+ oxidoreductase, encoded by g.353.peg.5501 or g.353.peg.5501.
- Water + L-Histidinal + Nicotinamide adenine dinucleotide → 2 proton + L-histidine + Nicotinamide adenine dinucleotide - reduced in the cytoplasm. L-histidinal:NAD+ oxidoreductase, encoded by g.353.peg.5501 or g.353.peg.5501.
- Water + imidazole-4-acetaldehyde + Nicotinamide adenine dinucleotide → 2 proton + imidazol-4-ylacetate + Nicotinamide adenine dinucleotide - reduced in the cytoplasm. Imidazole Acetaldeyde Dehydrogenase (EC 1.2.1.3), encoded by g.353.peg.1676 or g.353.peg.4161 or g.353.peg.950 or g.353.peg.3532 or g.353.peg.5455 or g.353.peg.706 or g.353.peg.4951 or g.353.peg.4000.
- Water + Indole-3-acetamide → indole-3-acetate + Ammonium in the cytoplasm. iad[c] amidohydrolase (EC 3.5.1.4), encoded by g.353.peg.5393.

Genes: 205922.5.535_2.peg, g.353.peg.2466, g.353.peg.1392, g.353.peg.1115, g.353.peg.977, 205922.5.883_15.peg, g.353.peg.5501, 205922.5.2988_12.peg, 205922.5.8.peg, 205922.5.884_9.peg, 205922.5.324_7.peg, 205922.5.323_8.peg, g.353.peg.1676, g.353.peg.4161, g.353.peg.950, g.353.peg.3532, g.353.peg.5455, g.353.peg.706, g.353.peg.4951, g.353.peg.4000, g.353.peg.5393, g.353.peg.1294, g.353.peg.1918, g.353.peg.1564, 205922.5.387_5.peg, 205922.5.386_4.peg, 205922.5.326_6.peg, g.353.peg.1963